AGORA2 Brevibacillus agri 5 2: Fatty acid synthesis (part 2 of 2)
Organism: Brevibacillus agri 5 2
150 reactions and 33 genes.

79. 3-oxoacyl-[acyl-carrier-protein] synthase (n-C14:1) (3OAS141), EC 2.3.1.41
   cis-dodec-5-enoyl-[acyl-carrier protein] (n-C12:1) + H+ + Malonyl-[acyl-carrier protein] => 3-oxo-cis-myristol-7-eoyl-[acyl-carrier protein] + acyl carrier protein + CO2  (cytosol)

80. 12mttritec2eACP[c][e]:nad[c]P+ oxidoreductase (A-specific) (EAR12M13), EC 1.3.1.10
   12-methyl-trans-tridec-2-enoyl-ACP + H+ + NADPH => 12-methyl-tridecanoyl-ACP + NADP+  (cytosol)
   Genes: g.240096.CDS.2117
   MetaNetX MNXR27702

81. 12-methyl-tridecanoyl-ACPmalonyl-[acyl-carrier-protein] C-acyltransferase (decarboxylating) (3OAS12M13), EC 2.3.1.41
   12-methyl-tridecanoyl-ACP + H+ + Malonyl-[acyl-carrier protein] => 14-methyl-3-oxo-pentadecanoyl-ACP + acyl carrier protein + CO2  (cytosol)
   Genes: (g.240096.CDS.3466 or g.240096.CDS.4057) and (g.240096.CDS.3162 or g.240096.CDS.3887)
   MetaNetX MNXR47573

82. 14-methyl-3-oxo-pentadecanoyl-ACPNADP+ oxidoreductase (3OAR14M15), EC 1.1.1.100
   14-methyl-3-oxo-pentadecanoyl-ACP + H+ + NADPH <=> 14-methyl-3-hydroxy-pentadecanoyl-ACP + NADP+  (cytosol)
   Genes: g.240096.CDS.5212 or g.240096.CDS.3701 or g.240096.CDS.4489 or g.240096.CDS.5480 or g.240096.CDS.2126 or g.240096.CDS.3441 or g.240096.CDS.3515 or g.240096.CDS.773 or g.240096.CDS.679 or g.240096.CDS.2774
   MetaNetX MNXR27704

83. 12-methyl-trans-tridec-2-enoyl-ACPNAD+ oxidoreductase (A-specific) (EAR12M13x), EC 1.3.1.9
   12-methyl-trans-tridec-2-enoyl-ACP + H+ + NADH => 12-methyl-tridecanoyl-ACP + NAD+  (cytosol)
   Genes: g.240096.CDS.3321
   MetaNetX MNXR27723

84. enoyl-[acyl-carrier-protein] reductase (NADH) (n-C14:0) (EAR140x), EC 1.3.1.9
   H+ + NADH + trans-Tetradec-2-enoyl-[acyl-carrier protein] => Myristoyl-ACP (n-C14:0ACP) + NAD+  (cytosol)
   Genes: g.240096.CDS.3321
   MetaNetX MNXR68773

85. 3-oxoacyl-[acyl-carrier-protein] synthase (n-C16:0) (3OAS160), EC 2.3.1.41
   H+ + Malonyl-[acyl-carrier protein] + Myristoyl-ACP (n-C14:0ACP) => 3-Oxohexadecanoyl-[acyl-carrier protein] + acyl carrier protein + CO2  (cytosol)
   Genes: ((g.240096.CDS.3162 or g.240096.CDS.3887) and (g.240096.CDS.4057 or g.240096.CDS.3466)) or g.240096.CDS.4712
   MetaNetX MNXR81383

86. 3-oxoacyl-[acyl-carrier-protein] reductase (n-C16:0) (3OAR160), EC 1.1.1.100
   3-Oxohexadecanoyl-[acyl-carrier protein] + H+ + NADPH <=> R-3-hydroxypalmitoyl-[acyl-carrier protein] + NADP+  (cytosol)
   Genes: g.240096.CDS.773 or g.240096.CDS.3515 or g.240096.CDS.679 or g.240096.CDS.2774 or g.240096.CDS.5212 or g.240096.CDS.3701 or g.240096.CDS.2126 or g.240096.CDS.3441 or g.240096.CDS.4489 or g.240096.CDS.5480
   MetaNetX MNXR68186

87. enoyl-[acyl-carrier-protein] reductase (NADPH) (n-C14:0) (EAR140y), EC 1.3.1.10
   H+ + NADPH + trans-Tetradec-2-enoyl-[acyl-carrier protein] => Myristoyl-ACP (n-C14:0ACP) + NADP+  (cytosol)
   Genes: g.240096.CDS.2117
   MetaNetX MNXR68774

88. 14mtpentdec2eACP[c][e]:nad[c]P+ oxidoreductase (A-specific) (EAR14M15), EC 1.3.1.10
   14-methyl-trans-pentadec-2-enoyl-ACP + H+ + NADPH => 14-methyl-pentadecanoyl-ACP + NADP+  (cytosol)
   Genes: g.240096.CDS.2117
   MetaNetX MNXR27706

89. 14-methyl-trans-pentadec-2-enoyl-ACPNAD+ oxidoreductase (A-specific) (EAR14M15x), EC 1.3.1.9
   14-methyl-trans-pentadec-2-enoyl-ACP + H+ + NADH => 14-methyl-pentadecanoyl-ACP + NAD+  (cytosol)
   Genes: g.240096.CDS.3321
   MetaNetX MNXR27724

90. enoyl-[acyl-carrier-protein] reductase (NADH) (n-C16:0) (EAR160x), EC 1.3.1.9
   H+ + NADH + trans-Hexadec-2-enoyl-[acyl-carrier protein] => NAD+ + Palmitoyl-ACP (n-C16:0ACP)  (cytosol)
   Genes: g.240096.CDS.3321
   MetaNetX MNXR74372

91. 3-oxoacyl-[acyl-carrier-protein] synthase (n-C18:0) (3OAS180), EC 2.3.1.41
   H+ + Malonyl-[acyl-carrier protein] + Palmitoyl-ACP (n-C16:0ACP) => 3-Oxooctadecanoyl-[acyl-carrier protein] + acyl carrier protein + CO2  (cytosol)
   Genes: (g.240096.CDS.3162 or g.240096.CDS.3887) and (g.240096.CDS.4057 or g.240096.CDS.3466)
   MetaNetX MNXR79893

92. 3-oxoacyl-[acyl-carrier-protein] reductase (n-C18:0) (3OAR180), EC 1.1.1.100
   3-Oxooctadecanoyl-[acyl-carrier protein] + H+ + NADPH <=> (R)-3-Hydroxyoctadecanoyl-[acyl-carrier protein] + NADP+  (cytosol)
   Genes: g.240096.CDS.5212 or g.240096.CDS.3701 or g.240096.CDS.3441 or g.240096.CDS.2126 or g.240096.CDS.4489 or g.240096.CDS.5480 or g.240096.CDS.773 or g.240096.CDS.3515 or g.240096.CDS.679 or g.240096.CDS.2774
   MetaNetX MNXR27735

93. enoyl-[acyl-carrier-protein] reductase (NADPH) (n-C16:0) (EAR160y), EC 1.3.1.10
   H+ + NADPH + trans-Hexadec-2-enoyl-[acyl-carrier protein] => NADP+ + Palmitoyl-ACP (n-C16:0ACP)  (cytosol)
   Genes: g.240096.CDS.2117
   MetaNetX MNXR74373

94. enoyl-[acyl-carrier-protein] reductase (NADH) (n-C18:0) (EAR180x), EC 1.3.1.9
   H+ + NADH + trans-octadec-2-enoyl-[acyl-carrier protein] => NAD+ + Octadecanoyl-ACP (n-C18:0ACP)  (cytosol)
   Genes: g.240096.CDS.3321
   MetaNetX MNXR27738

95. enoyl-[acyl-carrier-protein] reductase (NADPH) (n-C18:0) (EAR180y), EC 1.3.1.10
   H+ + NADPH + trans-octadec-2-enoyl-[acyl-carrier protein] => NADP+ + Octadecanoyl-ACP (n-C18:0ACP)  (cytosol)
   Genes: g.240096.CDS.2117
   MetaNetX MNXR27737

96. enoyl-[acyl-carrier-protein] reductase (NADH) (n-C4:0) (EAR40x), EC 1.3.1.9
   But-2-enoyl-[acyl-carrier protein] + H+ + NADH => Butyryl-ACP (n-C4:0ACP) + NAD+  (cytosol)
   Genes: g.240096.CDS.3321

97. 3-oxoacyl-[acyl-carrier-protein] synthase (n-C6:0) (3OAS60), EC 2.3.1.41
   Butyryl-ACP (n-C4:0ACP) + H+ + Malonyl-[acyl-carrier protein] => 3-Oxohexanoyl-[acyl-carrier protein] + acyl carrier protein + CO2  (cytosol)
   Genes: ((g.240096.CDS.3887 or g.240096.CDS.3162) and (g.240096.CDS.4057 or g.240096.CDS.3466)) or g.240096.CDS.4712
   MetaNetX MNXR81385

98. 3-oxoacyl-[acyl-carrier-protein] reductase (n-C6:0) (3OAR60), EC 1.1.1.100
   3-Oxohexanoyl-[acyl-carrier protein] + H+ + NADPH <=> (R)-3-Hydroxyhexanoyl-[acyl-carrier protein] + NADP+  (cytosol)
   Genes: g.240096.CDS.3701 or g.240096.CDS.5212 or g.240096.CDS.5480 or g.240096.CDS.4489 or g.240096.CDS.3441 or g.240096.CDS.2126 or g.240096.CDS.773 or g.240096.CDS.3515 or g.240096.CDS.679 or g.240096.CDS.2774
   MetaNetX MNXR68190

99. enoyl-[acyl-carrier-protein] reductase (NADPH) (n-C4:0) (EAR40y), EC 1.3.1.10
   But-2-enoyl-[acyl-carrier protein] + H+ + NADPH => Butyryl-ACP (n-C4:0ACP) + NADP+  (cytosol)
   Genes: g.240096.CDS.2117
   MetaNetX MNXR1844

100. 4mtpent2eACP[c][e]:nad[c]P+ oxidoreductase (A-specific) (EAR4M5), EC 1.3.1.10
   4-methyl-trans-pent-2-enoyl-ACP + H+ + NADPH => 4-methyl-pentanoyl-ACP + NADP+  (cytosol)
   Genes: g.240096.CDS.2117
   MetaNetX MNXR27686

101. 4-methyl-pentanoyl-ACPmalonyl-[acyl-carrier-protein] C-acyltransferase (decarboxylating) (3OAS4M5), EC 2.3.1.41
   4-methyl-pentanoyl-ACP + H+ + Malonyl-[acyl-carrier protein] => 6-methyl-3-oxo-heptanoyl-ACP + acyl carrier protein + CO2  (cytosol)
   Genes: (g.240096.CDS.3162 or g.240096.CDS.3887) and (g.240096.CDS.3466 or g.240096.CDS.4057)
   MetaNetX MNXR47569

102. 6-methyl-3-oxo-heptanoyl-ACPNADP+ oxidoreductase (3OAR6M7), EC 1.1.1.100
   6-methyl-3-oxo-heptanoyl-ACP + H+ + NADPH <=> 6-methyl-3-hydroxy-heptanoyl-ACP + NADP+  (cytosol)
   Genes: g.240096.CDS.2774 or g.240096.CDS.3515 or g.240096.CDS.773 or g.240096.CDS.679 or g.240096.CDS.3441 or g.240096.CDS.2126 or g.240096.CDS.5480 or g.240096.CDS.4489 or g.240096.CDS.5212 or g.240096.CDS.3701
   MetaNetX MNXR27688

103. 4-methyl-trans-pent-2-enoyl-ACPNAD+ oxidoreductase (A-specific) (EAR4M5x), EC 1.3.1.9
   4-methyl-trans-pent-2-enoyl-ACP + H+ + NADH => 4-methyl-pentanoyl-ACP + NAD+  (cytosol)
   Genes: g.240096.CDS.3321
   MetaNetX MNXR27719

104. enoyl-[acyl-carrier-protein] reductase (NADH) (n-C6:0) (EAR60x), EC 1.3.1.9
   H+ + NADH + trans-Hex-2-enoyl-[acyl-carrier protein] => Hexanoyl-ACP (n-C6:0ACP) + NAD+  (cytosol)
   Genes: g.240096.CDS.3321
   MetaNetX MNXR68780

105. 3-oxoacyl-[acyl-carrier-protein] synthase (n-C8:0) (3OAS80), EC 2.3.1.41
   H+ + Hexanoyl-ACP (n-C6:0ACP) + Malonyl-[acyl-carrier protein] => 3-Oxooctanoyl-[acyl-carrier protein] + acyl carrier protein + CO2  (cytosol)
   Genes: ((g.240096.CDS.3887 or g.240096.CDS.3162) and (g.240096.CDS.4057 or g.240096.CDS.3466)) or g.240096.CDS.4712
   MetaNetX MNXR81386

106. 3-oxoacyl-[acyl-carrier-protein] reductase (n-C8:0) (3OAR80), EC 1.1.1.100
   3-Oxooctanoyl-[acyl-carrier protein] + H+ + NADPH <=> (R)-3-Hydroxyoctanoyl-[acyl-carrier protein] + NADP+  (cytosol)
   Genes: g.240096.CDS.3515 or g.240096.CDS.773 or g.240096.CDS.679 or g.240096.CDS.2774 or g.240096.CDS.5212 or g.240096.CDS.3701 or g.240096.CDS.4489 or g.240096.CDS.5480 or g.240096.CDS.3441 or g.240096.CDS.2126
   MetaNetX MNXR68191

107. enoyl-[acyl-carrier-protein] reductase (NADPH) (n-C6:0) (EAR60y), EC 1.3.1.10
   H+ + NADPH + trans-Hex-2-enoyl-[acyl-carrier protein] => Hexanoyl-ACP (n-C6:0ACP) + NADP+  (cytosol)
   Genes: g.240096.CDS.2117
   MetaNetX MNXR68781

108. 6mthept2eACP[c][e]:nad[c]P+ oxidoreductase (A-specific) (EAR6M7), EC 1.3.1.10
   6-methyl-trans-hept-2-enoyl-ACP + H+ + NADPH => 6-methyl-heptanoyl-ACP + NADP+  (cytosol)
   Genes: g.240096.CDS.2117
   MetaNetX MNXR27690

109. 6-methyl-heptanoyl-ACPmalonyl-[acyl-carrier-protein] C-acyltransferase (decarboxylating) (3OAS6M7), EC 2.3.1.41
   6-methyl-heptanoyl-ACP + H+ + Malonyl-[acyl-carrier protein] => 8-methyl-3-oxo-nonanoyl-ACP + acyl carrier protein + CO2  (cytosol)
   Genes: (g.240096.CDS.4057 or g.240096.CDS.3466) and (g.240096.CDS.3887 or g.240096.CDS.3162)
   MetaNetX MNXR47570

110. 8-methyl-3-oxo-nonanoyl-ACPNADP+ oxidoreductase (3OAR8M9), EC 1.1.1.100
   8-methyl-3-oxo-nonanoyl-ACP + H+ + NADPH <=> 8-methyl-3-hydroxy-nonanoyl-ACP + NADP+  (cytosol)
   Genes: g.240096.CDS.3515 or g.240096.CDS.773 or g.240096.CDS.679 or g.240096.CDS.2774 or g.240096.CDS.5212 or g.240096.CDS.3701 or g.240096.CDS.2126 or g.240096.CDS.3441 or g.240096.CDS.4489 or g.240096.CDS.5480
   MetaNetX MNXR27692

111. 6-methyl-trans-hept-2-enoyl-ACPNAD+ oxidoreductase (A-specific) (EAR6M7x), EC 1.3.1.9
   6-methyl-trans-hept-2-enoyl-ACP + H+ + NADH => 6-methyl-heptanoyl-ACP + NAD+  (cytosol)
   Genes: g.240096.CDS.3321
   MetaNetX MNXR27720

112. enoyl-[acyl-carrier-protein] reductase (NADH) (n-C8:0) (EAR80x), EC 1.3.1.9
   H+ + NADH + trans-Oct-2-enoyl-[acyl-carrier protein] => NAD+ + Octanoyl-ACP (n-C8:0ACP)  (cytosol)
   Genes: g.240096.CDS.3321
   MetaNetX MNXR68782

113. 3-oxoacyl-[acyl-carrier-protein] synthase (n-C10:0) (3OAS100), EC 2.3.1.41
   H+ + Malonyl-[acyl-carrier protein] + Octanoyl-ACP (n-C8:0ACP) => 3-Oxodecanoyl-[acyl-carrier protein] + acyl carrier protein + CO2  (cytosol)
   Genes: ((g.240096.CDS.3162 or g.240096.CDS.3887) and (g.240096.CDS.3466 or g.240096.CDS.4057)) or g.240096.CDS.4712
   MetaNetX MNXR81380

114. 3-oxoacyl-[acyl-carrier-protein] reductase (n-C10:0) (3OAR100), EC 1.1.1.100
   3-Oxodecanoyl-[acyl-carrier protein] + H+ + NADPH <=> (R)-3-Hydroxydecanoyl-[acyl-carrier protein] + NADP+  (cytosol)
   Genes: g.240096.CDS.2774 or g.240096.CDS.679 or g.240096.CDS.773 or g.240096.CDS.3515 or g.240096.CDS.4489 or g.240096.CDS.5480 or g.240096.CDS.3441 or g.240096.CDS.2126 or g.240096.CDS.5212 or g.240096.CDS.3701
   MetaNetX MNXR68183

115. enoyl-[acyl-carrier-protein] reductase (NADPH) (n-C8:0) (EAR80y), EC 1.3.1.10
   H+ + NADPH + trans-Oct-2-enoyl-[acyl-carrier protein] => NADP+ + Octanoyl-ACP (n-C8:0ACP)  (cytosol)
   Genes: g.240096.CDS.2117
   MetaNetX MNXR68783

116. 8mtnon2eACP[c][e]:nad[c]P+ oxidoreductase (A-specific) (EAR8M9), EC 1.3.1.10
   8-methyl-trans-non-2-enoyl-ACP + H+ + NADPH => 8-methyl-nonanoyl-ACP + NADP+  (cytosol)
   Genes: g.240096.CDS.2117
   MetaNetX MNXR27694

117. 8-methyl-nonanoyl-ACPmalonyl-[acyl-carrier-protein] C-acyltransferase (decarboxylating) (3OAS8M9), EC 2.3.1.41
   8-methyl-nonanoyl-ACP + H+ + Malonyl-[acyl-carrier protein] => 10-methyl-3-oxo-undecanoyl-ACP + acyl carrier protein + CO2  (cytosol)
   Genes: (g.240096.CDS.3887 or g.240096.CDS.3162) and (g.240096.CDS.3466 or g.240096.CDS.4057)
   MetaNetX MNXR47571

118. 10-methyl-3-oxo-undecanoyl-ACPNADP+ oxidoreductase (3OAR10M11), EC 1.1.1.100
   10-methyl-3-oxo-undecanoyl-ACP + H+ + NADPH <=> 10-methyl-3-hydroxy-undecanoyl-ACP + NADP+  (cytosol)
   Genes: g.240096.CDS.5212 or g.240096.CDS.3701 or g.240096.CDS.2126 or g.240096.CDS.3441 or g.240096.CDS.4489 or g.240096.CDS.5480 or g.240096.CDS.3515 or g.240096.CDS.773 or g.240096.CDS.679 or g.240096.CDS.2774
   MetaNetX MNXR27696

119. 8-methyl-trans-non-2-enoyl-ACPNAD+ oxidoreductase (A-specific) (EAR8M9x), EC 1.3.1.9
   8-methyl-trans-non-2-enoyl-ACP + H+ + NADH => 8-methyl-nonanoyl-ACP + NAD+  (cytosol)
   Genes: g.240096.CDS.3321
   MetaNetX MNXR27721

120. 3-hydroxyacyl-CoA dehydratase (3-hydroxyisobutyryl-CoA) (ECOAH12), EC 4.2.1.17
   2-Methylprop-2-enoyl-CoA + H2O => (S)-3-Hydroxyisobutyryl-CoA  (cytosol)
   Genes: g.240096.CDS.4155 or g.240096.CDS.2880 or g.240096.CDS.1793 or g.240096.CDS.2266 or g.240096.CDS.1181 or g.240096.CDS.4626
   MetaNetX MNXR32870

121. 3-hydroxyacyl-CoA ((R)-3-hydroxybutanoyl-CoA) (ECOAH1R), EC 4.2.1.55
   (R)-3-hydroxybutanoyl-CoA(4-) <=> crotonoyl-CoA(4-) + H2O  (cytosol)
   Genes: g.240096.CDS.4677
   MetaNetX MNXR154

122. 3-hydroxyacyl-CoA dehydratase (3-hydroxybutanoyl-CoA) (ECOAH1), EC 4.2.1.17
   (S)-3-hydroxybutanoyl-CoA(4-) <=> crotonoyl-CoA(4-) + H2O  (cytosol)
   Genes: g.240096.CDS.1181 or g.240096.CDS.4626 or g.240096.CDS.2880 or g.240096.CDS.2266 or g.240096.CDS.1793 or g.240096.CDS.4155
   MetaNetX MNXR1863

123. 2-Methylprop-2-enoyl-CoA (2-Methylbut-2-enoyl-CoA) (ECOAH9), EC 4.2.1.17
   2-methylcrotonoyl-CoA(4-) + H2O <=> (2S,3S)-3-hydroxy-2-methylbutanoyl-CoA(4-)  (cytosol)
   Genes: (g.240096.CDS.4155 or g.240096.CDS.2266 or g.240096.CDS.1793 or g.240096.CDS.2880 or g.240096.CDS.1181 or g.240096.CDS.4626) or g.240096.CDS.1476
   MetaNetX MNXR1873

124. 3-hydroxyacyl-CoA dehydrogenase (2-Methylacetoacetyl-CoA) (HACD9), EC 1.1.1.35
   (2S,3S)-3-hydroxy-2-methylbutanoyl-CoA(4-) + NAD+ <=> 2-methylacetoacetyl-CoA(4-) + H+ + NADH  (cytosol)
   Genes: ((g.240096.CDS.4553 or g.240096.CDS.3911 or g.240096.CDS.1476 or g.240096.CDS.5036) and g.240096.CDS.1476) or (g.240096.CDS.4553 or g.240096.CDS.3911 or g.240096.CDS.1476 or g.240096.CDS.5036)
   MetaNetX MNXR2909

125. fatty-acid--CoA ligase (tetradecanoate) (FACOAL140)
   ATP + CoA + tetradecanoate (n-C14:0) <=> AMP + Diphosphate + Tetradecanoyl-CoA (n-C14:0CoA)  (cytosol)
   Genes: g.240096.CDS.1380 or g.240096.CDS.1225 or g.240096.CDS.4079 or g.240096.CDS.737 or g.240096.CDS.1782
   MetaNetX MNXR99145

126. C160 Fatty Acid Activation (FACOAL160i), EC 6.2.1.3
   ATP + CoA + Hexadecanoate (n-C16:0) => AMP + Palmitoyl-CoA (n-C16:0CoA) + Diphosphate  (cytosol)
   Genes: g.240096.CDS.4079 or g.240096.CDS.737 or g.240096.CDS.1782 or g.240096.CDS.1380 or g.240096.CDS.1225

127. Fatty-Acid- Coenzyme A Ligase (Hexadecenoate) (FACOAL161)
   ATP + CoA + Hexadecenoate (n-C16:1) <=> AMP + Hexadecenoyl-CoA (n-C16:1CoA) + Diphosphate  (cytosol)
   Genes: g.240096.CDS.1225 or g.240096.CDS.1380 or g.240096.CDS.1782 or g.240096.CDS.737 or g.240096.CDS.4079
   MetaNetX MNXR99156

128. C180 Fatty Acid Activation (FACOAL180i), EC 6.2.1.3
   ATP + CoA + octadecanoate (n-C18:0) => AMP + Diphosphate + Stearoyl-CoA (n-C18:0CoA)  (cytosol)
   Genes: g.240096.CDS.1225 or g.240096.CDS.1380 or g.240096.CDS.1782 or g.240096.CDS.4079 or g.240096.CDS.737

129. C181 Fatty Acid Activation (FACOAL181i), EC 6.2.1.3
   ATP + CoA + octadecenoate (n-C18:1) => AMP + Octadecenoyl-CoA (n-C18:1CoA) + Diphosphate  (cytosol)
   Genes: g.240096.CDS.1225 or g.240096.CDS.1380 or g.240096.CDS.1782 or g.240096.CDS.737 or g.240096.CDS.4079

130. fatty-acid--CoA ligase (ANTEISO15) (FACOALAI15), EC 6.2.1.3
   ATP + CoA + Fatty acid (Anteiso-C15:0) <=> fa4coa,Anteiso-C15:0 CoA Anteisopentadecanoyl-CoA + AMP + Diphosphate  (cytosol)
   Genes: g.240096.CDS.4079 or g.240096.CDS.737 or g.240096.CDS.1782 or g.240096.CDS.1380 or g.240096.CDS.1225
   MetaNetX MNXR27602

131. fatty-acid--CoA ligase (ANTEISO17) (FACOALAI17), EC 6.2.1.3
   ATP + CoA + Fatty acid (Anteiso-C17:0) <=> fa12coa,Anteiso-C17:0 CoA Anteisoheptadecanoyl-CoA + AMP + Diphosphate  (cytosol)
   Genes: g.240096.CDS.1225 or g.240096.CDS.1380 or g.240096.CDS.1782 or g.240096.CDS.737 or g.240096.CDS.4079
   MetaNetX MNXR27605

132. fatty-acid--CoA ligase (ISO14) (FACOALI14), EC 6.2.1.3
   ATP + CoA + Fatty acid (Iso-C14:0) <=> AMP + fa1coa,Iso-C14:0 CoA Isotetradecanoyl-CoA + Diphosphate  (cytosol)
   Genes: g.240096.CDS.1782 or g.240096.CDS.737 or g.240096.CDS.4079 or g.240096.CDS.1225 or g.240096.CDS.1380
   MetaNetX MNXR27601

133. fatty-acid--CoA ligase (ISO15) (FACOALI15), EC 6.2.1.3
   ATP + CoA + Fatty acid (Iso-C15:0) <=> AMP + fa3coa,Iso-C15:0 CoA Isopentadecanoyl-CoA + Diphosphate  (cytosol)
   Genes: g.240096.CDS.1782 or g.240096.CDS.4079 or g.240096.CDS.737 or g.240096.CDS.1225 or g.240096.CDS.1380
   MetaNetX MNXR27603

134. fatty-acid--CoA ligase (ISO16) (FACOALI16), EC 6.2.1.3
   ATP + CoA + Fatty acid (iso-C16:0) <=> AMP + fa6coa,Iso-C16:0 CoA Isohexadecanoyl-CoA + Diphosphate  (cytosol)
   Genes: g.240096.CDS.1225 or g.240096.CDS.1380 or g.240096.CDS.1782 or g.240096.CDS.4079 or g.240096.CDS.737
   MetaNetX MNXR27604

135. fatty-acid--CoA ligase (ISO17) (FACOALI17), EC 6.2.1.3
   ATP + CoA + Fatty acid (Iso-C17:0) <=> AMP + fa11coa, Iso-C17:0 CoA Isoheptadecanoyl-CoA + Diphosphate  (cytosol)
   Genes: g.240096.CDS.1380 or g.240096.CDS.1225 or g.240096.CDS.4079 or g.240096.CDS.737 or g.240096.CDS.1782
   MetaNetX MNXR27606

136. 3-hydroxyacyl-CoA dehydrogenase (acetoacetyl-CoA) (HACD1), EC 1.1.1.35
   Acetoacetyl-CoA + H+ + NADH <=> (S)-3-hydroxybutanoyl-CoA(4-) + NAD+  (cytosol)
   Genes: (g.240096.CDS.1476 and (g.240096.CDS.5036 or g.240096.CDS.1476 or g.240096.CDS.3911 or g.240096.CDS.4553)) or (g.240096.CDS.5036 or g.240096.CDS.1476 or g.240096.CDS.3911 or g.240096.CDS.4553)
   MetaNetX MNXR2899

137. 3-hydroxyacyl-CoA dehydrogenase (3-oxohexanoyl-CoA) (HACD2), EC 1.1.1.35
   3-Oxohexanoyl-CoA + H+ + NADH <=> (S)-3-Hydroxyhexanoyl-CoA + NAD+  (cytosol)
   Genes: (g.240096.CDS.1476 and (g.240096.CDS.5036 or g.240096.CDS.1476 or g.240096.CDS.3911 or g.240096.CDS.4553)) or (g.240096.CDS.4553 or g.240096.CDS.3911 or g.240096.CDS.1476 or g.240096.CDS.5036)
   MetaNetX MNXR2901

138. 3-hydroxyacyl-CoA dehydrogenase (3-oxooctanoyl-CoA) (HACD3), EC 1.1.1.35
   3-Oxooctanoyl-CoA + H+ + NADH <=> (S)-3-Hydroxyoctanoyl-CoA + NAD+  (cytosol)
   Genes: ((g.240096.CDS.3911 or g.240096.CDS.4553 or g.240096.CDS.5036 or g.240096.CDS.1476) and g.240096.CDS.1476) or (g.240096.CDS.3911 or g.240096.CDS.4553 or g.240096.CDS.5036 or g.240096.CDS.1476)
   MetaNetX MNXR2902

139. 3-hydroxyacyl-CoA dehydratase (3-hydroxyoctanoyl-CoA) (ECOAH3), EC 4.2.1.17
   (S)-3-Hydroxyoctanoyl-CoA <=> H2O + trans-Oct-2-enoyl-CoA  (cytosol)
   Genes: g.240096.CDS.4626 or g.240096.CDS.1181 or g.240096.CDS.4155 or g.240096.CDS.2880 or g.240096.CDS.1793 or g.240096.CDS.2266
   MetaNetX MNXR1867

140. 3-hydroxyacyl-CoA dehydrogenase (3-oxodecanoyl-CoA) (HACD4), EC 1.1.1.35
   3-Oxodecanoyl-CoA + H+ + NADH <=> (S)-3-Hydroxydecanoyl-CoA + NAD+  (cytosol)
   Genes: ((g.240096.CDS.3911 or g.240096.CDS.4553 or g.240096.CDS.5036 or g.240096.CDS.1476) and g.240096.CDS.1476) or (g.240096.CDS.3911 or g.240096.CDS.4553 or g.240096.CDS.5036 or g.240096.CDS.1476)
   MetaNetX MNXR2903

141. 3-hydroxyacyl-CoA dehydratase (3-hydroxydecanoyl-CoA) (ECOAH4), EC 4.2.1.17
   (S)-3-Hydroxydecanoyl-CoA <=> trans-Dec-2-enoyl-CoA + H2O  (cytosol)
   Genes: g.240096.CDS.1181 or g.240096.CDS.4626 or g.240096.CDS.4155 or g.240096.CDS.2880 or g.240096.CDS.1793 or g.240096.CDS.2266
   MetaNetX MNXR1868

142. 3-hydroxyacyl-CoA dehydrogenase (3-oxododecanoyl-CoA) (HACD5), EC 1.1.1.35
   3-Oxododecanoyl-CoA + H+ + NADH <=> (S)-3-Hydroxydodecanoyl-CoA + NAD+  (cytosol)
   Genes: ((g.240096.CDS.3911 or g.240096.CDS.4553 or g.240096.CDS.5036 or g.240096.CDS.1476) and g.240096.CDS.1476) or (g.240096.CDS.3911 or g.240096.CDS.4553 or g.240096.CDS.5036 or g.240096.CDS.1476)
   MetaNetX MNXR2904

143. 3-hydroxyacyl-CoA dehydratase (3-hydroxydodecanoyl-CoA) (ECOAH5), EC 4.2.1.17
   (S)-3-Hydroxydodecanoyl-CoA <=> trans-Dodec-2-enoyl-CoA + H2O  (cytosol)
   Genes: g.240096.CDS.4155 or g.240096.CDS.1793 or g.240096.CDS.2266 or g.240096.CDS.2880 or g.240096.CDS.4626 or g.240096.CDS.1181
   MetaNetX MNXR1869

144. 3-hydroxyacyl-CoA dehydrogenase (3-oxotetradecanoyl-CoA) (HACD6), EC 1.1.1.35
   3-Oxotetradecanoyl-CoA + H+ + NADH <=> (S)-3-Hydroxytetradecanoyl-CoA + NAD+  (cytosol)
   Genes: ((g.240096.CDS.3911 or g.240096.CDS.4553 or g.240096.CDS.5036 or g.240096.CDS.1476) and g.240096.CDS.1476) or (g.240096.CDS.1476 or g.240096.CDS.5036 or g.240096.CDS.4553 or g.240096.CDS.3911)
   MetaNetX MNXR2905

145. 3-hydroxyacyl-CoA dehydratase (3-hydroxytetradecanoyl-CoA) (ECOAH6), EC 4.2.1.17
   (S)-3-Hydroxytetradecanoyl-CoA <=> H2O + trans-Tetradec-2-enoyl-CoA  (cytosol)
   Genes: g.240096.CDS.1181 or g.240096.CDS.4626 or g.240096.CDS.2880 or g.240096.CDS.2266 or g.240096.CDS.1793 or g.240096.CDS.4155
   MetaNetX MNXR1870

146. 3-hydroxyacyl-CoA dehydrogenase (3-oxohexadecanoyl-CoA) (HACD7), EC 1.1.1.35
   3-oxopalmitoyl-CoA(4-) + H+ + NADH <=> (S)-3-Hydroxyhexadecanoyl-CoA + NAD+  (cytosol)
   Genes: (g.240096.CDS.1476 and (g.240096.CDS.3911 or g.240096.CDS.4553 or g.240096.CDS.5036 or g.240096.CDS.1476)) or (g.240096.CDS.5036 or g.240096.CDS.1476 or g.240096.CDS.3911 or g.240096.CDS.4553)
   MetaNetX MNXR2906

147. 3-hydroxyacyl-CoA dehydratase (3-hydroxyhexadecanoyl-CoA) (ECOAH7), EC 4.2.1.17
   (S)-3-Hydroxyhexadecanoyl-CoA <=> H2O + trans-Hexadec-2-enoyl-CoA  (cytosol)
   Genes: g.240096.CDS.2266 or g.240096.CDS.1793 or g.240096.CDS.2880 or g.240096.CDS.4155 or g.240096.CDS.1181 or g.240096.CDS.4626
   MetaNetX MNXR1871

148. 3-hydroxyadipyl-CoA dehydrogenase (NADH) (HADPCOADH3), EC 1.1.1.35
   (3S)-3-Hydroxyadipyl-CoA + NAD+ => H+ + NADH + 3-Oxoadipyl-CoA  (cytosol)
   Genes: (g.240096.CDS.1476 and (g.240096.CDS.1476 or g.240096.CDS.5036 or g.240096.CDS.4553 or g.240096.CDS.3911)) or (g.240096.CDS.5036 or g.240096.CDS.1476 or g.240096.CDS.3911 or g.240096.CDS.4553)
   MetaNetX MNXR60328

149. beta-ketoacyl-ACP synthase (KAS14), EC 2.3.1.41
   Acetyl-ACP + H+ + Malonyl-[acyl-carrier protein] => acyl carrier protein + Acetoacetyl-ACP + CO2  (cytosol)
   Genes: ((g.240096.CDS.3887 or g.240096.CDS.3162) and (g.240096.CDS.4057 or g.240096.CDS.3466)) or g.240096.CDS.4712
   MetaNetX MNXR83172

150. 3-oxoacyl-[acyl-carrier-protein] reductase (n-C4:0) (3OAR40), EC 1.1.1.100
   Acetoacetyl-ACP + H+ + NADPH <=> (3R)-3-Hydroxyacyl-[acyl-carrier protein] + NADP+  (cytosol)
   Genes: g.240096.CDS.2774 or g.240096.CDS.679 or g.240096.CDS.773 or g.240096.CDS.3515 or g.240096.CDS.4489 or g.240096.CDS.5480 or g.240096.CDS.2126 or g.240096.CDS.3441 or g.240096.CDS.5212 or g.240096.CDS.3701
   MetaNetX MNXR74285